Zeatin biosynthesis in Geobacillus thermoglucosidasius (strain C56-YS93)
Subsystem of Path2Models BMID000000141669, a genome-scale metabolic model of Geobacillus thermoglucosidasius (strain C56-YS93). It holds 1 reaction and 1 gene.
The model assigns no subsystems; reactions are grouped by the KEGG pathway of their KEGG reaction, so a group may be only a fragment of its pathway. Arrows are two-way because the pipeline did not curate directions.

1. delta2-isopentenyl-diphosphate:tRNA isopentenyltransferase, EC 2.5.1.75, 2.5.1.8
   Dimethylallyl diphosphate + polynucleotide <-> diphosphate(3-) + tRNA containing 6-isopentenyladenosine  (intracellular)
   Genes: Geoth_2585